# Biosynthesis of cofactors - Methanocalculus pumilus JCM 10627
KEGG pathway mpum01240
Organism: Methanocalculus pumilus JCM 10627
Derived from the reference map by orthology, which does not show that the pathway is active here.
Only part of this genome's gene assignments is listed here.
Class: Pathway map

Reactions
Sirohydrochlorin => Cobalt-sirohydrochlorin. Sirohydrochlorin + Cobalt ion <=> Cobalt-sirohydrochlorin + 2 H+ (R05807, EC 4.99.1.3). Catalysed by sirohydrochlorin cobalto/nickelchelatase: cfbA (JCM10627_10870).
L-Glutamyl-tRNA(Glu) => (S)-4-Amino-5-oxopentanoate. L-Glutamyl-tRNA(Glu) + NADPH + H+ <=> (S)-4-Amino-5-oxopentanoate + tRNA(Glu) + NADP+ (R04109, EC 1.2.1.70). Catalysed by glutamyl-tRNA reductase: hemA (JCM10627_13410).
6,7-Dimethyl-8-(D-ribityl)lumazine => Riboflavin. 2 6,7-Dimethyl-8-(D-ribityl)lumazine <=> Riboflavin + 5-Amino-6-(1-D-ribitylamino)uracil (R00066, EC 2.5.1.9). Catalysed by riboflavin synthase: ribC (JCM10627_00510).
Thiamin monophosphate => Thiamin diphosphate. ATP + Thiamin monophosphate <=> ADP + Thiamin diphosphate (R00617, EC 2.7.4.16). Catalysed by thiamine-monophosphate kinase: thiL (JCM10627_19080).
Orotate + 5-Phospho-alpha-D-ribose 1-diphosphate => Orotidine 5'-phosphate. Orotidine 5'-phosphate + Diphosphate <=> Orotate + 5-Phospho-alpha-D-ribose 1-diphosphate (R01870, EC 2.4.2.10). Catalysed by orotate phosphoribosyltransferase: pyrE (JCM10627_13700).
Sirohydrochlorin => Nickel-sirohydrochlorin. Sirohydrochlorin + Nickel(2+) <=> Nickel-sirohydrochlorin + 2 H+ (R11626, EC 4.99.1.11). Catalysed by sirohydrochlorin cobalto/nickelchelatase: cfbA.
D-Ribose 5-phosphate + D-Glyceraldehyde 3-phosphate + L-Glutamine => Pyridoxal phosphate. D-Ribose 5-phosphate + D-Glyceraldehyde 3-phosphate + L-Glutamine <=> Pyridoxal phosphate + L-Glutamate + 3 H2O + Orthophosphate (R10089, EC 4.3.3.6). Catalysed by pyridoxal 5'-phosphate synthase pdxS subunit: pdxS (JCM10627_00600).
